L-leucine degradation V (oxidative Stickland reaction) in an organism or community that the file does not name
Subsystem of CA (cumbof/muODE), a genome-scale metabolic model of an organism or community that the file does not name. It holds 3 reactions and 1 gene.

1. L-Leucine:2-oxoglutarate aminotransferase (rxn00806_c0), EC 2.6.1.42
   2-Oxoglutarate + L-Leucine <=> L-Glutamate + 4MOP  (cytosol)
   Genes: AAVN02000007_1_38

2. L-Valine:2-oxoglutarate aminotransferase (rxn00903_c0), EC 2.6.1.42
   2-Oxoglutarate + L-Valine <=> L-Glutamate + 3-Methyl-2-oxobutanoate  (cytosol)
   Genes: AAVN02000007_1_38

3. L-Isoleucine:2-oxoglutarate aminotransferase (rxn01575_c0), EC 2.6.1.42
   2-Oxoglutarate + L-Isoleucine <=> L-Glutamate + 3MOP  (cytosol)
   Genes: AAVN02000007_1_38